3-hydroxypropanoate cycle in Segatella copri DSM 18205
Subsystem of Generated by homology with MetaCyc database (JunGeng/Microbiota-D3), a genome-scale metabolic model of Segatella copri DSM 18205. It holds 3 reactions and 3 genes.

1. carbonic anhydrase;carbonate dehydratase;beta-carbonic anhydrase (RXN0-5224), EC 4.2.1.1
   hydrogencarbonate + H+ <-> CO2 + H2O  (system)
   Genes: LK433_RS07270 [WP_040553038.1]
   Evidence: PMID 2433278
   Rhea 10751

2. malonic semialdehyde reductase;malonate semialdehyde reductase;3-hydroxypropionate:NADP+ oxidoreductase (RXN-8974), EC 1.1.1.298
   3-oxopropanoate + NADPH + H+ -> 3-hydroxypropanoate + NADP+  (system)
   Genes: LK433_RS06610 [WP_006847280.1]
   Rhea 26440; KEGG R09289

3. propionyl-CoA carboxylase;propionyl CoA carboxylase (PROPIONYL-COA-CARBOXY-RXN), EC 6.4.1.3
   ATP + hydrogencarbonate + propanoyl-CoA <-> ADP + (S)-methylmalonyl-CoA + H+ + phosphate  (system)
   Genes: LK433_RS11030 [WP_006846888.1]
   Rhea 23723; KEGG R01859